CL_bin_27_pep (JianfengLiu1/Biohydrogen_GEMs_iMeta): ATP-driven transport
Organism: an organism or community that the file does not name
3 reactions and 2 genes.
The model file names no subsystems; reactions are grouped by the subsystem or pathway that their identifiers have in BiGG, VMH, KEGG or MetaCyc, so a group may be only a fragment of its pathway.

1. L-arginine transport via ABC system, EC 3.6.3.21
   L-Arginine [extracellular space] + ATP [cytosol] + H2O [cytosol] → ADP [cytosol] + L-Arginine [cytosol] + H+ [cytosol] + Phosphate [cytosol]
   Genes: CL_bin_27_GM001269

2. NAabc
   ATP [cytosol] + H2O [cytosol] + Sodium [extracellular space] → ADP [cytosol] + H+ [cytosol] + Sodium [cytosol] + Phosphate [cytosol]
   Genes: CL_bin_27_GM000191

3. TRPabc
   ATP [cytosol] + H2O [cytosol] + L-Tryptophan [extracellular space] → ADP [cytosol] + H+ [cytosol] + Phosphate [cytosol] + L-Tryptophan [cytosol]

Genes: CL_bin_27_GM001269, CL_bin_27_GM000191